Metabolic pathways - Myotis brandtii (Brandt's bat) (part 11 of 13)
KEGG pathway myb01100
Organism: Myotis brandtii (Brandt's bat) (Eukaryotes > Animals > Mammals > Chiroptera)
Projected from a reference pathway through KEGG orthologs, so not all of it need apply to this organism.

[Further reactions]
D-Ornithine <=> 5-Amino-2-oxopentanoic acid. D-Ornithine + H2O + Oxygen <=> 5-Amino-2-oxopentanoic acid + Ammonia + Hydrogen peroxide (R02457, EC 1.4.3.3). Catalysed by D-amino-acid oxidase: DAO.
Lactosylceramide <=> Glucosylceramide. Lactosylceramide + H2O <=> Glucosylceramide + D-Galactose (R03355, EC 3.2.1.23). Catalysed by beta-galactosidase: GLB1.
Lactosylceramide <=> GA2. UDP-N-acetyl-D-galactosamine + Lactosylceramide <=> UDP + GA2 (R05938, EC 2.4.1.92). Catalysed by (N-Acetylneuraminyl)-galactosylglucosylceramide N-acetylgalactosaminyltransferase: B4GALNT1.
GA2 <=> Asialo-GM1. UDP-D-galactose + GA2 <=> UDP + Asialo-GM1 (R05956, EC 2.4.1.62). Catalysed by ganglioside galactosyltransferase: B3GALT4.
Asialo-GM1 <=> GM1b. CMP-N-acetylneuraminate + Asialo-GM1 <=> CMP + GM1b (R05957, EC 2.4.3.2). Catalysed by beta-galactoside alpha-2,3-sialyltransferase (sialyltransferase 4A): ST3GAL1; beta-galactoside alpha-2,3-sialyltransferase (sialyltransferase 4B): ST3GAL2.
GM1b <=> GD1c. CMP-N-acetylneuraminate + GM1b <=> CMP + GD1c (R05958). Catalysed by alpha-N-acetyl-neuraminate alpha-2,8-sialyltransferase (sialyltransferase 8E): ST8SIA5.
Lactosylceramide <=> Lactosylceramide sulfate. 3'-Phosphoadenylyl sulfate + Lactosylceramide <=> Adenosine 3',5'-bisphosphate + Lactosylceramide sulfate (R12960, EC 2.8.2.11). Catalysed by galactosylceramide sulfotransferase: GAL3ST1.
Lactosylceramide sulfate <=> Gangliotriaosylceramide-II3 sulfate. UDP-N-acetyl-D-galactosamine + Lactosylceramide sulfate <=> UDP + Gangliotriaosylceramide-II3 sulfate (R12962, EC 2.4.1.92). Catalysed by (N-Acetylneuraminyl)-galactosylglucosylceramide N-acetylgalactosaminyltransferase: B4GALNT1.
Lactosylceramide sulfate <=> Gangliotriaosylceramide-II3 sulfate. Gangliotriaosylceramide-II3 sulfate + H2O <=> Lactosylceramide sulfate + N-Acetyl-D-galactosamine (R12963, EC 3.2.1.52). Catalysed by hexosaminidase: HEXB, HEXA.
Lactosylceramide <=> Lactosylceramide sulfate. Lactosylceramide sulfate + H2O <=> Lactosylceramide + Sulfate (R12961, EC 3.1.6.8). Catalysed by arylsulfatase A: ARSA.
Glutathione <=> Cys-Gly. Glutathione + H2O <=> Cys-Gly + L-Glutamate (R00494, EC 3.4.19.13). Catalysed by gamma-glutamyltranspeptidase / glutathione hydrolase: GGT7 (102241706), GGT6 (102259017); gamma-glutamyltranspeptidase / glutathione hydrolase / leukotriene-C4 hydrolase: GGT5 (102249132), GGT1 (102249421).
Cys-Gly <=> Glycine + L-Cysteine. Cys-Gly + H2O <=> L-Cysteine + Glycine (R00899, EC 3.4.11.1, 3.4.11.2). Catalysed by aminopeptidase N: ANPEP (102239807); cytosol aminopeptidase: LAP3 (102255431).
Glutathione <=> (5-L-Glutamyl)-L-amino acid. Glutathione + L-Amino acid <=> Cys-Gly + (5-L-Glutamyl)-L-amino acid (R01262, EC 2.3.2.2). Catalysed by gamma-glutamyltranspeptidase / glutathione hydrolase: GGT7, GGT6; gamma-glutamyltranspeptidase / glutathione hydrolase / leukotriene-C4 hydrolase: GGT5, GGT1.
(5-L-Glutamyl)-L-amino acid <=> 5-Oxoproline. (5-L-Glutamyl)-L-amino acid <=> 5-Oxoproline + L-Amino acid (R03749, EC 4.3.2.9). Catalysed by gamma-glutamylcyclotransferase: GGCT.
Glutathione <=> R-S-Glutathione. RX + Glutathione <=> Halide + R-S-Glutathione (R03522, EC 2.5.1.18). Catalysed by glutathione S-transferase: 102238668, 102238946, 102238985, 102239300, MGST1 (102241747), 102246134, MGST2 (102246169), 102248100, 102248228, GSTO2 (102252245), MGST3 (102252545), GSTO1 (102254226), 102254434, 102261516, 102262218, 102262531, 102263985; prostaglandin-H2 D-isomerase / glutathione transferase: HPGDS (102240667); glutathione S-transferase kappa 1: GSTK1 (102263382); glutathione S-transferase P: GSTP1 (102246313); glutathione transferase: LANCL1 (102262408).
R-S-Glutathione <=> R-S-Cysteinylglycine. R-S-Glutathione + H2O <=> R-S-Cysteinylglycine + L-Glutamate (R03916, EC 2.3.2.2). Catalysed by gamma-glutamyltranspeptidase / glutathione hydrolase: GGT7, GGT6; gamma-glutamyltranspeptidase / glutathione hydrolase / leukotriene-C4 hydrolase: GGT5, GGT1.
R-S-Cysteinylglycine <=> S-Substituted L-cysteine. R-S-Cysteinylglycine + H2O <=> S-Substituted L-cysteine + Glycine (R04951, EC 3.4.11.1, 3.4.11.2). Catalysed by aminopeptidase N: ANPEP; cytosol aminopeptidase: LAP3.
S-Substituted L-cysteine <=> S-Substituted N-acetyl-L-cysteine. Acetyl-CoA + S-Substituted L-cysteine <=> CoA + S-Substituted N-acetyl-L-cysteine (R04950, EC 2.3.1.80). Catalysed by N-acetyltransferase 8: NAT8B (102238886), 102258540, NAT8 (102264232).
Glutathione disulfide <=> Glutathione. 2 Glutathione + NADP+ <=> Glutathione disulfide + NADPH + H+ (R00115, EC 1.8.1.7). Catalysed by glutathione reductase (NADPH): GSR (102255675).
Glutathione <=> 5-Oxoproline + Cys-Gly. Glutathione <=> Cys-Gly + 5-Oxoproline (R11861, EC 4.3.2.7). Catalysed by glutathione-specific gamma-glutamylcyclotransferase: CHAC2 (102247732), CHAC1 (102258279).
Glutathione disulfide <=> Glutathione. Hydrogen peroxide + 2 Glutathione <=> Glutathione disulfide + 2 H2O (R00274, EC 1.11.1.9). Catalysed by glutathione peroxidase: GPX3 (102238900), GPX1 (102244021), GPX5 (102251412), 102255417, GPX8 (102257119), GPX2 (102263947), GPX7 (102264145).
Glutathione disulfide <=> Glutathione. Insulin + 2 Glutathione <=> Reduced insulin + Glutathione disulfide (R02824, EC 1.8.4.2). Catalysed by protein-disulfide reductase (glutathione): TXNDC12 (102252702).
Glutathione disulfide <=> Glutathione. Lipid hydroperoxide + 2 Glutathione <=> Lipid + Glutathione disulfide + 2 H2O (R03167, EC 1.11.1.12). Catalysed by phospholipid-hydroperoxide glutathione peroxidase: 102247160, GPX4 (102257806).
Glutathione disulfide <=> Glutathione. Protein dithiol + Glutathione disulfide <=> Protein disulfide + 2 Glutathione (R03915, EC 1.8.4.2). Catalysed by protein-disulfide reductase (glutathione): TXNDC12.
Glutathione disulfide <=> Glutathione. 2 Glutathione + ROOH <=> Glutathione disulfide + H2O + ROH (R12578, EC 1.11.1.27). Catalysed by peroxiredoxin 6: 102259704, 102263613.
Lc4Cer <=> 3'-isoLM1. CMP-N-acetylneuraminate + Lc4Cer <=> CMP + 3'-isoLM1 (R06153, EC 2.4.3.6). Catalysed by N-acetyllactosaminide alpha-2,3-sialyltransferase (sialyltransferase 6): ST3GAL3 (102245915); beta-galactoside alpha-2,3-sialyltransferase (sialyltransferase 4C): ST3GAL4 (102251231).
3'-isoLM1 <=> Fuc-3'-isoLM1. GDP-L-fucose + 3'-isoLM1 <=> GDP + Fuc-3'-isoLM1 (R06165, EC 2.4.1.65). Catalysed by galactoside 3(4)-fucosyltransferase 3: FUT3 (102255875).
Lc4Cer <=> IV2Fuc-Lc4Cer. GDP-L-fucose + Lc4Cer <=> GDP + IV2Fuc-Lc4Cer (R06156, EC 2.4.1.69). Catalysed by galactoside 2-L-fucosyltransferase 1/2: FUT1 (102257351), FUT2 (102259445).
IV2Fuc-Lc4Cer <=> IV2Fuc,III4Fuc-Lc4Cer. GDP-L-fucose + IV2Fuc-Lc4Cer <=> GDP + IV2Fuc,III4Fuc-Lc4Cer (R06163, EC 2.4.1.65). Catalysed by galactoside 3(4)-fucosyltransferase 3: FUT3.
IV2Fuc-Lc4Cer <=> Type IB glycolipid. UDP-D-galactose + IV2Fuc-Lc4Cer <=> UDP + Type IB glycolipid (R06168, EC 2.4.1.37). Catalysed by histo-blood group ABO system transferase: ABO (102239108), 102250048.
Type IB glycolipid <=> BLeb glycolipid. GDP-L-fucose + Type IB glycolipid <=> GDP + BLeb glycolipid (R06164, EC 2.4.1.65). Catalysed by galactoside 3(4)-fucosyltransferase 3: FUT3.
Lc4Cer <=> (Gal)3 (Glc)1 (GlcNAc)1 (Cer)1. UDP-D-galactose + Lc4Cer <=> UDP + G00038 (R06169, EC 2.4.1.87). Catalysed by N-acetyllactosaminide 3-alpha-galactosyltransferase: 102261921.
(Gal)3 (Glc)1 (GlcNAc)1 (Cer)1 <=> Type IB glycolipid. GDP-L-fucose + G00038 <=> GDP + Type IB glycolipid (R06170, EC 2.4.1.69). Catalysed by galactoside 2-L-fucosyltransferase 1/2: FUT1, FUT2.
Paragloboside <=> nLc5Cer. UDP-N-acetyl-D-glucosamine + Paragloboside <=> UDP + nLc5Cer (R05975, EC 2.4.1.149). Catalysed by N-acetyllactosaminide beta-1,3-N-acetylglucosaminyltransferase: B3GNT2 (106723541); beta-1,3-N-acetylglucosaminyltransferase 3: B3GNT3 (102254606); beta-1,3-N-acetylglucosaminyltransferase 4: B3GNT4 (102258133).
nLc5Cer <=> nLc6Cer. UDP-D-galactose + nLc5Cer <=> UDP + nLc6Cer (R06033, EC 2.4.1.-). Catalysed by beta-1,4-galactosyltransferase 1: B4GALT1; beta-1,4-galactosyltransferase 3: B4GALT3; beta-1,4-galactosyltransferase 4: B4GALT4.
nLc6Cer <=> (Gal)3 (Glc)1 (GlcNAc)3 (Cer)1. UDP-N-acetyl-D-glucosamine + nLc6Cer <=> UDP + G00077 (R06189, EC 2.4.1.150). Catalysed by N-acetyllactosaminide beta-1,6-N-acetylglucosaminyltransferase: 102245671, GCNT2 (102245970).
Paragloboside <=> IV3Gala-nLc4-Cer. UDP-D-galactose + Paragloboside <=> UDP + IV3Gala-nLc4-Cer (R05978, EC 2.4.1.87). Catalysed by N-acetyllactosaminide 3-alpha-galactosyltransferase: 102261921.
IV3Gala-nLc4-Cer <=> Type II B antigen. GDP-L-fucose + IV3Gala-nLc4-Cer <=> GDP + Type II B antigen (R06027, EC 2.4.1.-). Catalysed by galactoside 2-L-fucosyltransferase 1/2: FUT1, FUT2.
Type II B antigen <=> III3,IV2Fuca,IV3Gala-nLc4-Cer. Type II B antigen + GDP-L-fucose <=> III3,IV2Fuca,IV3Gala-nLc4-Cer + GDP (R13174, EC 2.4.1.65). Catalysed by galactoside 3(4)-fucosyltransferase 3: FUT3.
Paragloboside <=> IV2Fuc-nLc4Cer. GDP-L-fucose + Paragloboside <=> GDP + IV2Fuc-nLc4Cer (R06024, EC 2.4.1.69). Catalysed by galactoside 2-L-fucosyltransferase 1/2: FUT1, FUT2.
IV2Fuc-nLc4Cer <=> Type II B antigen. UDP-D-galactose + IV2Fuc-nLc4Cer <=> UDP + Type II B antigen (R06029, EC 2.4.1.37). Catalysed by histo-blood group ABO system transferase: ABO, 102250048.
IV2Fuc-nLc4Cer <=> III3,IV2Fuc-nLc4Cer. GDP-L-fucose + IV2Fuc-nLc4Cer <=> GDP + III3,IV2Fuc-nLc4Cer (R06095, EC 2.4.1.152, 2.4.1.65, 2.4.1.-). Catalysed by galactoside 3(4)-fucosyltransferase 3: FUT3; 4-galactosyl-N-acetylglucosaminide 3-alpha-L-fucosyltransferase: FUT9 (102244048); galactoside alpha-1,3-fucosyltransferase 4: FUT4 (102262157).
Paragloboside <=> III3Fuc-nLc4Cer. GDP-L-fucose + Paragloboside <=> GDP + III3Fuc-nLc4Cer (R06025, EC 2.4.1.152, 2.4.1.65, 2.4.1.-). Catalysed by galactoside 3(4)-fucosyltransferase 3: FUT3; 4-galactosyl-N-acetylglucosaminide 3-alpha-L-fucosyltransferase: FUT9; galactoside alpha-1,3-fucosyltransferase 4: FUT4.
Paragloboside <=> IV4Gala-nLc4-Cer. UDP-D-galactose + Paragloboside <=> UDP + IV4Gala-nLc4-Cer (R11375, EC 2.4.1.228). Catalysed by lactosylceramide 4-alpha-galactosyltransferase: A4GALT.
Paragloboside <=> PX2. UDP-N-acetyl-D-galactosamine + Paragloboside <=> UDP + PX2 (R11378, EC 2.4.1.79). Catalysed by galactosylgalactosylglucosylceramide beta-D-acetylgalactosaminyltransferase: B3GALNT1.
Dolichyl diphosphate <=> Dolichyl phosphate. Dolichyl diphosphate + H2O <=> Dolichyl phosphate + Orthophosphate (R01004, EC 3.6.1.43). Catalysed by dolichyldiphosphatase: DOLPP1 (102244103).
Peptide <=> L-Proline. Peptide + H2O <=> L-Proline + Peptide (R00135, EC 3.4.11.5). Catalysed by cytosol aminopeptidase: LAP3.
Pyridoxal <=> Pyridoxal phosphate. Pyridoxal phosphate + H2O <=> Pyridoxal + Orthophosphate (R00173, EC 3.1.3.74). Catalysed by pyridoxal phosphatase: 102251338, PDXP; pyridoxal phosphate phosphatase PHOSPHO2: PHOSPHO2.
P1,P3-Bis(5'-adenosyl) triphosphate <=> ADP. P1,P3-Bis(5'-adenosyl) triphosphate + H2O <=> ADP + AMP (R00187, EC 3.6.1.29). Catalysed by bis(5'-adenosyl)-triphosphatase: 102251939, FHIT (102263006); ectonucleotide pyrophosphatase/phosphodiesterase family member 4: ENPP4 (102257670).
4-Hydroxy-2-oxoglutarate <=> Glyoxylate. 4-Hydroxy-2-oxoglutarate <=> Pyruvate + Glyoxylate (R00470, EC 4.1.3.16). Catalysed by 4-hydroxy-2-oxoglutarate aldolase: HOGA1.
L-Asparagine <=> L-Aspartate. L-Asparagine + H2O <=> L-Aspartate + Ammonia (R00485, EC 3.5.1.1). Catalysed by L-asparaginase / beta-aspartyl-peptidase: 102246400, ASRGL1 (102259739).
L-Asparagine <=> L-Aspartate. ATP + L-Aspartate + L-Glutamine + H2O <=> AMP + Diphosphate + L-Asparagine + L-Glutamate (R00578, EC 6.3.5.4). Catalysed by asparagine synthase (glutamine-hydrolysing): ASNS (102245157).
ITP <=> IDP. ITP + H2O <=> IDP + Orthophosphate (R00719, EC 3.6.1.5). Catalysed by apyrase: ENTPD8, ENTPD3, ENTPD1.
IDP <=> IMP. IDP + H2O <=> IMP + Orthophosphate (R00961, EC 3.6.1.5, 3.6.1.6, 3.6.1.64). Catalysed by apyrase: ENTPD8, ENTPD3, ENTPD1; ectonucleoside triphosphate diphosphohydrolase 5/6: ENTPD6, ENTPD5; soluble calcium-activated nucleotidase 1: CANT1; ectonucleoside triphosphate diphosphohydrolase 4: ENTPD4; U8 snoRNA-decapping enzyme: NUDT16 (102252289).
ITP <=> IMP. ITP + H2O <=> IMP + Diphosphate (R00720, EC 3.6.1.66). Catalysed by XTP/dITP diphosphohydrolase: ITPA.
ITP <=> IDP. ATP + IDP <=> ADP + ITP (R00722, EC 2.7.4.6). Catalysed by nucleoside-diphosphate kinase: 102239086, NME7, NME4, NME6; adenylate/nucleoside-diphosphate kinase: AK9.
Ethanol <=> Acetaldehyde. Ethanol + NADP+ <=> Acetaldehyde + NADPH + H+ (R00746, EC 1.1.1.2). Catalysed by alcohol dehydrogenase (NADP+): AKR1A1.
Ethanol <=> Acetaldehyde. Ethanol + NAD+ <=> Acetaldehyde + NADH + H+ (R00754, EC 1.1.1.1). Catalysed by S-(hydroxymethyl)glutathione dehydrogenase / alcohol dehydrogenase: ADH5; alcohol dehydrogenase 1/7: ADH7, 102254402, 102254985; alcohol dehydrogenase 6: ADH6; alcohol dehydrogenase 4: 102247042, 102254689.
D-Sorbitol <=> D-Fructose. D-Sorbitol + NAD+ <=> D-Fructose + NADH + H+ (R00875, EC 1.1.1.14). Catalysed by L-iditol 2-dehydrogenase: SORD.
beta-Alanyl-L-arginine <=> beta-Alanine. ATP + L-Arginine + beta-Alanine <=> ADP + Orthophosphate + beta-Alanyl-L-arginine (R00912, EC 6.3.2.11). Catalysed by carnosine synthase: CARNS1.
P1,P4-Bis(5'-uridyl) tetraphosphate <=> UTP. P1,P4-Bis(5'-uridyl) tetraphosphate + H2O <=> UTP + UMP (R00969, EC 3.6.1.17). Catalysed by bis(5'-nucleosidyl)-tetraphosphatase: NUDT2.
Dolichyl phosphate D-mannose <=> GDP-mannose + Dolichyl phosphate. GDP-mannose + Dolichyl phosphate <=> GDP + Dolichyl phosphate D-mannose (R01009, EC 2.4.1.83). Catalysed by dolichol phosphate-mannose biosynthesis regulatory protein: 102257868, DPM2; dolichol-phosphate mannosyltransferase subunit 3: 102243486, DPM3 (102248428).
D-Ribose <=> D-Ribose 5-phosphate. ATP + D-Ribose <=> ADP + D-Ribose 5-phosphate (R01051, EC 2.7.1.15). Catalysed by ribokinase: RBKS (102255618).
ADP-ribose <=> D-Ribose 5-phosphate. ADP-ribose + H2O <=> AMP + D-Ribose 5-phosphate (R01054, EC 3.6.1.13, 3.6.1.53). Catalysed by manganese-dependent ADP-ribose/CDP-alcohol diphosphatase: ADPRM (102260362); ADP-ribose diphosphatase / 8-oxo-dGDP phosphatase / ADP-D-ribose pyrophosphorylase: NUDT5 (102243782); ADP-ribose diphosphatase: NUDT9 (102258043).
Histamine <=> L-Histidine. L-Histidine <=> Histamine + CO2 (R01167, EC 4.1.1.22). Catalysed by histidine decarboxylase: HDC (102259283).
P1,P4-Bis(5'-guanosyl) tetraphosphate <=> GTP. P1,P4-Bis(5'-guanosyl) tetraphosphate + H2O <=> GTP + GMP (R01232, EC 3.6.1.17). Catalysed by bis(5'-nucleosidyl)-tetraphosphatase: NUDT2.
2-Oxosuccinamate <=> Oxaloacetate. 2-Oxosuccinamate + H2O <=> Oxaloacetate + Ammonia (R00348, EC 3.5.1.3). Catalysed by omega-amidase: NIT2.
Acyl-[acyl-carrier protein] <=> trans-2,3-Dehydroacyl-[acyl-carrier protein]. Acyl-[acyl-carrier protein] + NADP+ <=> trans-2,3-Dehydroacyl-[acyl-carrier protein] + NADPH + H+ (R01404, EC 1.3.1.-). Catalysed by fatty acid synthase, animal type: FASN; mitochondrial enoyl-[acyl-carrier protein] reductase / trans-2-enoyl-CoA reductase: MECR.
D-Xylose <=> D-Xylonolactone. D-Xylose + NADP+ <=> D-Xylonolactone + NADPH + H+ (R01430, EC 1.1.1.179). Catalysed by dihydrodiol dehydrogenase / D-xylose 1-dehydrogenase (NADP): DHDH (102262437).
D-Xylose <=> Xylitol. Xylitol + NADP+ <=> D-Xylose + NADPH + H+ (R01431, EC 1.1.1.21). Catalysed by aldehyde reductase: AKR1B10, AKR1B1.
Cob(I)alamin <=> Cobamide coenzyme. ATP + Cob(I)alamin <=> Triphosphate + Cobamide coenzyme (R01492, EC 2.5.1.17). Catalysed by cob(I)alamin adenosyltransferase: MMAB.
Deoxycytidine <=> dCMP. dCMP + H2O <=> Deoxycytidine + Orthophosphate (R01664, EC 3.1.3.5, 3.1.3.89). Catalysed by 5'-nucleotidase: NT5C1A, 102256566, NT5C2, NT5C; 5'-deoxynucleotidase: HDDC2; 5'-nucleotidase: NT5E.
Deoxycytidine <=> dCMP. ATP + Deoxycytidine <=> ADP + dCMP (R01666, EC 2.7.1.74). Catalysed by deoxycitidine/deoxyadenosine/deoxyguanosine kinase: 102246003, DCK.
Butanoic acid <=> Butanoyl-CoA. ATP + Butanoic acid + CoA <=> AMP + Diphosphate + Butanoyl-CoA (R01176, EC 6.2.1.2). Catalysed by medium-chain acyl-CoA synthetase: 102240990, ACSM3 (102241291), 102259872; medium-chain acyl-CoA ligase / lipoate-activating enzyme: 102260013.
Pyridoxal <=> 4-Pyridoxate. Pyridoxal + Oxygen + H2O <=> 4-Pyridoxate + Hydrogen peroxide (R01709, EC 1.2.3.1). Catalysed by aldehyde oxidase: 102249846, AOX1.
Pyridoxal <=> Pyridoxamine. Pyridoxamine + H2O + Oxygen <=> Pyridoxal + Ammonia + Hydrogen peroxide (R01710, EC 1.4.3.5). Catalysed by pyridoxamine 5'-phosphate oxidase: PNPO.
Pyridoxal <=> Pyridoxine. Pyridoxine + Oxygen <=> Pyridoxal + Hydrogen peroxide (R01711, EC 1.4.3.5). Catalysed by pyridoxamine 5'-phosphate oxidase: PNPO.
(R)-S-Lactoylglutathione <=> (R)-Lactate. (R)-S-Lactoylglutathione + H2O <=> Glutathione + (R)-Lactate (R01736, EC 3.1.2.6). Catalysed by hydroxyacylglutathione hydrolase: HAGH (102257403).
D-Sorbitol <=> alpha-D-Glucose. D-Sorbitol + NADP+ <=> alpha-D-Glucose + NADPH + H+ (R01787, EC 1.1.1.21). Catalysed by aldehyde reductase: AKR1B10, AKR1B1.
Sedoheptulose <=> Sedoheptulose 7-phosphate. ATP + Sedoheptulose <=> ADP + Sedoheptulose 7-phosphate (R01844, EC 2.7.1.14). Catalysed by sedoheptulokinase: SHPK (102241142).
D-Glucosamine <=> D-Glucosamine 6-phosphate. ATP + D-Glucosamine <=> ADP + D-Glucosamine 6-phosphate (R01961, EC 2.7.1.1). Catalysed by hexokinase: HK1, HK2, HK3, HKDC1.
Histamine <=> Imidazole-4-acetaldehyde. Histamine + Oxygen + H2O <=> Imidazole-4-acetaldehyde + Ammonia + Hydrogen peroxide (R02150, EC 1.4.3.22). Catalysed by diamine oxidase: AOC1.
Imidazole-4-acetaldehyde <=> Imidazole-4-acetate. Imidazole-4-acetaldehyde + NAD+ + H2O <=> Imidazole-4-acetate + NADH + H+ (R04065, EC 1.2.1.3). Catalysed by aldehyde dehydrogenase (NAD+): ALDH16A1, ALDH1B1, ALDH2, ALDH3A2; aldehyde dehydrogenase family 9 member A1: ALDH9A1; aldehyde dehydrogenase family 7 member A1: ALDH7A1.
Histamine <=> N-Methylhistamine. S-Adenosyl-L-methionine + Histamine <=> S-Adenosyl-L-homocysteine + N-Methylhistamine (R02155, EC 2.1.1.8). Catalysed by histamine N-methyltransferase: HNMT (102249926).
N-Methylhistamine <=> Methylimidazole acetaldehyde. N-Methylhistamine + H2O + Oxygen <=> Methylimidazole acetaldehyde + Ammonia + Hydrogen peroxide (R04674, EC 1.4.3.22, 1.4.3.4). Catalysed by monoamine oxidase: MAOA, MAOB; diamine oxidase: AOC1.
Methylimidazole acetaldehyde <=> Methylimidazoleacetic acid. Methylimidazole acetaldehyde + NAD+ + H2O <=> Methylimidazoleacetic acid + NADH + H+ (R04996, EC 1.2.1.5). Catalysed by aldehyde dehydrogenase (NAD(P)+): 102255064, ALDH3B1, ALDH3A1.
5alpha-Pregnane-3,20-dione <=> Progesterone. 5alpha-Pregnane-3,20-dione + NADP+ <=> Progesterone + NADPH + H+ (R02208, EC 1.3.1.22). Catalysed by 3-oxo-5-alpha-steroid 4-dehydrogenase 1: SRD5A1; 3-oxo-5-alpha-steroid 4-dehydrogenase 2: SRD5A2; 3-oxo-5-alpha-steroid 4-dehydrogenase 3 / polyprenol reductase: SRD5A3.
Prostaglandin H2 <=> Prostaglandin G2. Prostaglandin H2 + Acceptor + H2O <=> Prostaglandin G2 + Reduced acceptor (R00073, EC 1.14.99.1). Catalysed by prostaglandin-endoperoxide synthase 1: PTGS1 (102259554); prostaglandin-endoperoxide synthase 2: PTGS2 (102259598).
Prostaglandin G2 <=> Arachidonate. Arachidonate + 2 Oxygen <=> Prostaglandin G2 (R01590, EC 1.14.99.1). Catalysed by prostaglandin-endoperoxide synthase 1: PTGS1; prostaglandin-endoperoxide synthase 2: PTGS2.
Arachidonate <=> Phosphatidylcholine. Phosphatidylcholine + H2O <=> 1-Acyl-sn-glycero-3-phosphocholine + Arachidonate (R01317, EC 3.1.1.4). Catalysed by secretory phospholipase A2: PLA2G12A, PLA2G3, PLA2G1B, PLA2G2C, PLA2G2D, PLA2G5, PLA2G2F, PLA2G2E, PLA2G2A, PLA2G12B, PLA2G10, 106725176; phospholipase B1, membrane-associated: PLB1; cytosolic phospholipase A2: PLA2G4D, PLA2G4F, PLA2G4A, PLA2G4E; calcium-independent phospholipase A2: PLA2G6; HRAS-like suppressor 3: 102240776, 102256179, 102256388, 102257959, 102258264.
Arachidonate <=> 12(S)-HPETE. Arachidonate + Oxygen <=> 12(S)-HPETE (R01596, EC 1.13.11.31). Catalysed by arachidonate 12-lipoxygenase: 102246619, 102248372, 102248722, 102248980, 102249269, 102249301, 102249603, 102249899, ALOX12 (102254447), 102255394.
12(S)-HPETE <=> Hepoxilin A3 (R07039, EC 5.4.4.7). Catalysed by hydroperoxy icosatetraenoate dehydratase/isomerase: ALOXE3 (102250064).
12(S)-HPETE <=> Hepoxilin B3 (R07040, EC 5.4.4.7). Catalysed by hydroperoxy icosatetraenoate dehydratase/isomerase: ALOXE3.
Arachidonate <=> 12(R)-HPETE. Arachidonate + Oxygen <=> 12(R)-HPETE (R07038, EC 1.13.11.-). Catalysed by arachidonate 12-lipoxygenase (R-type): ALOX12B (102249271).
Arachidonate <=> 14,15-EET. Arachidonate + Oxygen + NADPH + H+ <=> 14,15-EET + NADP+ + H2O (R07048, EC 1.14.14.1). Catalysed by cytochrome P450 family 2 subfamily B: 102245131; cytochrome P450 family 2 subfamily C: 102259201, 102262062; cytochrome P450 family 2 subfamily J: 102259820.
14,15-EET <=> 14,15-DHET. 14,15-EET + H2O <=> 14,15-DHET (R07108, EC 3.3.2.10). Catalysed by soluble epoxide hydrolase / lipid-phosphate phosphatase: EPHX2.
Arachidonate <=> 11,12-EET. Arachidonate + Oxygen + NADPH + H+ <=> 11,12-EET + NADP+ + H2O (R07050, EC 1.14.14.1). Catalysed by cytochrome P450 family 2 subfamily B: 102245131; cytochrome P450 family 2 subfamily C: 102259201, 102262062; cytochrome P450 family 2 subfamily J: 102259820; long-chain fatty acid omega-monooxygenase: 102261051, 102262344.
11,12-EET <=> 11,12-DHET. 11,12-EET + H2O <=> 11,12-DHET (R07109, EC 3.3.2.10). Catalysed by soluble epoxide hydrolase / lipid-phosphate phosphatase: EPHX2.
Arachidonate <=> 8,9-EET. Arachidonate + Oxygen + NADPH + H+ <=> 8,9-EET + NADP+ + H2O (R07051, EC 1.14.14.1). Catalysed by cytochrome P450 family 2 subfamily B: 102245131; cytochrome P450 family 2 subfamily C: 102259201, 102262062; cytochrome P450 family 2 subfamily J: 102259820.
8,9-EET <=> 8,9-DHET. 8,9-EET + H2O <=> 8,9-DHET (R07110, EC 3.3.2.10). Catalysed by soluble epoxide hydrolase / lipid-phosphate phosphatase: EPHX2.
Arachidonate <=> 5,6-EET. Arachidonate + Oxygen + NADPH + H+ <=> 5,6-EET + NADP+ + H2O (R07052, EC 1.14.14.1). Catalysed by cytochrome P450 family 2 subfamily B: 102245131; cytochrome P450 family 2 subfamily C: 102259201, 102262062; cytochrome P450 family 2 subfamily J: 102259820.
5,6-EET <=> 5,6-DHET. 5,6-EET + H2O <=> 5,6-DHET (R07111, EC 3.3.2.10). Catalysed by soluble epoxide hydrolase / lipid-phosphate phosphatase: EPHX2.
Prostaglandin H2 <=> Prostaglandin I2 (R02267, EC 5.3.99.4). Catalysed by prostacyclin synthase: PTGIS (102249227).
Prostaglandin D2 <=> Prostaglandin H2. Prostaglandin H2 <=> Prostaglandin D2 (R02266, EC 5.3.99.2). Catalysed by prostaglandin-H2 D-isomerase: PTGDS (102238842); prostaglandin-H2 D-isomerase / glutathione transferase: HPGDS.
Thromboxane A2 <=> Prostaglandin H2. Prostaglandin H2 <=> Thromboxane A2 (R02268, EC 5.3.99.5). Catalysed by thromboxane-A synthase: TBXAS1 (102246253).
Nicotinamide-beta-riboside <=> Nicotinamide. Nicotinamide-beta-riboside + Orthophosphate <=> Nicotinamide + alpha-D-Ribose 1-phosphate (R02294, EC 2.4.2.1). Catalysed by purine-nucleoside phosphorylase: PNP.
Nicotinamide-beta-riboside <=> Nicotinamide D-ribonucleotide. Nicotinamide D-ribonucleotide + H2O <=> Nicotinamide-beta-riboside + Orthophosphate (R02323, EC 3.1.3.5). Catalysed by 5'-nucleotidase: NT5C1A, 102256566, NT5C2, NT5C; 5'-nucleotidase: NT5E.
Nicotinamide D-ribonucleotide <=> NAD+. NAD+ + H2O <=> AMP + Nicotinamide D-ribonucleotide (R00103, EC 3.6.1.22, 3.6.1.9). Catalysed by ectonucleotide pyrophosphatase/phosphodiesterase family member 1/3: ENPP3, ENPP1; NAD+ diphosphatase: NUDT13, NUDT12.
Nicotinamide D-ribonucleotide <=> NAD+. ATP + Nicotinamide D-ribonucleotide <=> Diphosphate + NAD+ (R00137, EC 2.7.7.1, 2.7.7.18). Catalysed by nicotinamide mononucleotide adenylyltransferase: NMNAT2, NMNAT3, NMNAT1.
Nicotinamide D-ribonucleotide <=> Nicotinamide. Nicotinamide D-ribonucleotide + Diphosphate <=> Nicotinamide + 5-Phospho-alpha-D-ribose 1-diphosphate (R01271, EC 2.4.2.12). Catalysed by nicotinamide phosphoribosyltransferase: NAMPT (102242336).
Nicotinamide-beta-riboside <=> Nicotinamide D-ribonucleotide. ATP + Nicotinamide-beta-riboside <=> ADP + Nicotinamide D-ribonucleotide (R02324, EC 2.7.1.22). Catalysed by nicotinamide/nicotinate riboside kinase: NMRK1, NMRK2.
Bilirubin <=> Bilirubin beta-diglucuronide. 2 UDP-glucuronate + Bilirubin <=> 2 UDP + Bilirubin beta-diglucuronide (R02389, EC 2.4.1.17). Catalysed by glucuronosyltransferase: 102241461, UGT2A2, 102250197, 102250507, 102251096, 102257281, 102260915, 102260925, 102261781, 102262462, 102262491.
Bilirubin <=> Biliverdin. Bilirubin + NAD+ <=> Biliverdin + NADH + H+ (R02391, EC 1.3.1.24). Catalysed by biliverdin reductase: BLVRA (102243524); biliverdin reductase / flavin reductase: BLVRB (102251416).
Bilirubin <=> Biliverdin. Bilirubin + NADP+ <=> Biliverdin + NADPH + H+ (R02393, EC 1.3.1.24). Catalysed by biliverdin reductase: BLVRA; biliverdin reductase / flavin reductase: BLVRB.
Cysteamine <=> Hypotaurine. Cysteamine + Oxygen <=> Hypotaurine (R02467, EC 1.13.11.19). Catalysed by cysteamine dioxygenase: ADO (102256478).
Deoxycytidine <=> Deoxyuridine. Deoxycytidine + H2O <=> Deoxyuridine + Ammonia (R02485, EC 3.5.4.5). Catalysed by cytidine deaminase: CDA.
Deoxyuridine <=> dUMP. ATP + Deoxyuridine <=> ADP + dUMP (R02099, EC 2.7.1.21). Catalysed by thymidine kinase: TK2, TK1.
Deoxyuridine <=> dUMP. dUMP + H2O <=> Deoxyuridine + Orthophosphate (R02102, EC 3.1.3.5, 3.1.3.89). Catalysed by 5'-nucleotidase: NT5C1A, 102256566, NT5C2, NT5C; 5'-deoxynucleotidase: HDDC2; 5'-nucleotidase: NT5E.
Deoxyuridine <=> Uracil. Deoxyuridine + Orthophosphate <=> Uracil + 2-Deoxy-D-ribose 1-phosphate (R02484, EC 2.4.2.3, 2.4.2.4, 2.4.2.1). Catalysed by uridine phosphorylase: UPP2, UPP1; thymidine phosphorylase: TYMP; purine-nucleoside phosphorylase: PNP.
(R)-Lactaldehyde <=> Methylglyoxal. (R)-Lactaldehyde + NAD+ <=> Methylglyoxal + NADH + H+ (R02527, EC 1.1.1.79). Catalysed by glyoxylate/hydroxypyruvate reductase: GRHPR.
(R)-S-Lactoylglutathione <=> Methylglyoxal. (R)-S-Lactoylglutathione <=> Glutathione + Methylglyoxal (R02530, EC 4.4.1.5). Catalysed by lactoylglutathione lyase: 102239034, GLO1 (102243857).
Prostaglandin F2alpha <=> Prostaglandin E2. Prostaglandin F2alpha + NADP+ <=> Prostaglandin E2 + NADPH + H+ (R02581, EC 1.1.1.184, 1.1.1.189). Catalysed by carbonyl reductase 1: 102242410, 102242716, 106723568; carbonyl reductase 3: CBR3 (102261932).
Prostaglandin E2 <=> Prostaglandin H2. Prostaglandin H2 <=> Prostaglandin E2 (R02265, EC 5.3.99.3). Catalysed by microsomal prostaglandin-E synthase 2: PTGES2 (102262962); microsomal prostaglandin-E synthase 1: PTGES (102241912); cytosolic prostaglandin-E synthase: PTGES3 (102247087).
N-Trimethyl-2-aminoethylphosphonate <=> CMP-N-trimethyl-2-aminoethylphosphonate. CTP + N-Trimethyl-2-aminoethylphosphonate <=> Diphosphate + CMP-N-trimethyl-2-aminoethylphosphonate (R02590, EC 2.7.7.15). Catalysed by choline-phosphate cytidylyltransferase: PCYT1A, PCYT1B.
CMP-N-trimethyl-2-aminoethylphosphonate <=> Diacylglyceryl-N-trimethyl-2-aminoethylphosphonate. CMP-N-trimethyl-2-aminoethylphosphonate + 1,2-Diacyl-sn-glycerol <=> CMP + Diacylglyceryl-N-trimethyl-2-aminoethylphosphonate (R04922, EC 2.7.8.2). Catalysed by diacylglycerol cholinephosphotransferase: CHPT1; choline/ethanolamine phosphotransferase: CEPT1.
beta-D-Fructose 2,6-bisphosphate <=> beta-D-Fructose 6-phosphate. beta-D-Fructose 2,6-bisphosphate + H2O <=> beta-D-Fructose 6-phosphate + Orthophosphate (R02731, EC 3.1.3.46). Catalysed by 6-phosphofructo-2-kinase / fructose-2,6-biphosphatase 3: PFKFB3 (102246760); fructose-2,6-bisphosphatase: TIGAR (102254814).
beta-D-Fructose 6-phosphate <=> alpha-D-Glucose 6-phosphate. alpha-D-Glucose 6-phosphate <=> beta-D-Fructose 6-phosphate (R02740, EC 5.3.1.9). Catalysed by glucose-6-phosphate isomerase: GPI.
2-Deoxy-D-ribose 1-phosphate <=> 2-Deoxy-D-ribose 5-phosphate (R02749, EC 5.4.2.7). Catalysed by phosphoglucomutase / phosphopentomutase: PGM2.
2-Deoxy-D-ribose 5-phosphate <=> D-Glyceraldehyde 3-phosphate. 2-Deoxy-D-ribose 5-phosphate <=> D-Glyceraldehyde 3-phosphate + Acetaldehyde (R01066, EC 4.1.2.4). Catalysed by deoxyribose-phosphate aldolase: DERA (102262073).
2-Deoxy-D-ribose 5-phosphate <=> Deoxyribose. 2-Deoxy-D-ribose 5-phosphate + ADP <=> Deoxyribose + ATP (R02750, EC 2.7.1.15). Catalysed by ribokinase: RBKS.
3-Oxoacyl-[acyl-carrier protein] <=> (3R)-3-Hydroxyacyl-[acyl-carrier protein]. (3R)-3-Hydroxyacyl-[acyl-carrier protein] + NADP+ <=> 3-Oxoacyl-[acyl-carrier protein] + NADPH + H+ (R02767, EC 1.1.1.-). Catalysed by carbonyl reductase 4 / 3-oxoacyl-[acyl-carrier protein] reductase beta subunit: CBR4.
P1,P4-Bis(5'-xanthosyl) tetraphosphate <=> XTP. P1,P4-Bis(5'-xanthosyl) tetraphosphate + H2O <=> XTP + Xanthosine 5'-phosphate (R02805, EC 3.6.1.17). Catalysed by bis(5'-nucleosidyl)-tetraphosphatase: NUDT2.
XTP <=> Xanthosine 5'-phosphate. XTP + H2O <=> Xanthosine 5'-phosphate + Diphosphate (R02720, EC 3.6.1.66). Catalysed by XTP/dITP diphosphohydrolase: ITPA.
21-Deoxycortisol <=> Cortisol. 21-Deoxycortisol + [Reduced NADPH---hemoprotein reductase] + Oxygen <=> Cortisol + [Oxidized NADPH---hemoprotein reductase] + H2O (R02838, EC 1.14.14.16). Catalysed by steroid 21-monooxygenase: 102254156.
5-Hydroxyindoleacetaldehyde <=> Serotonin. Serotonin + H2O + Oxygen <=> 5-Hydroxyindoleacetaldehyde + Ammonia + Hydrogen peroxide (R02908, EC 1.4.3.4). Catalysed by monoamine oxidase: MAOA, MAOB.
Pantetheine <=> Pantetheine 4'-phosphate. ATP + Pantetheine <=> ADP + Pantetheine 4'-phosphate (R02971, EC 2.7.1.33). Catalysed by type II pantothenate kinase: PANK2, PANK4, PANK1, PANK3.
Pantetheine <=> Pantothenate. Pantetheine + H2O <=> Pantothenate + Cysteamine (R02973, EC 3.5.1.92). Catalysed by pantetheine hydrolase: VNN1 (102246494), 102247599, VNN2 (102247887).
Leukotriene B4 <=> Leukotriene A4. Leukotriene A4 + H2O <=> Leukotriene B4 (R03057, EC 3.3.2.6). Catalysed by leukotriene-A4 hydrolase: LTA4H (102246404).
Leukotriene A4 <=> 5(S)-HPETE. 5(S)-HPETE <=> Leukotriene A4 + H2O (R03058, EC 1.13.11.34). Catalysed by arachidonate 5-lipoxygenase: ALOX5 (102249760).
5(S)-HPETE <=> Arachidonate. Arachidonate + Oxygen <=> 5(S)-HPETE (R01595, EC 1.13.11.34). Catalysed by arachidonate 5-lipoxygenase: ALOX5.
